Phospholipid Biosynthesis CL(18:1(9Z)/14:0/14:0/18:1(9Z)) (SMP0121819, PW123127)

Organism: Pseudomonas aeruginosa
Category: Metabolite Pathway / Metabolic
Propagated by homology from SMP0001509

Reactions and transport
1. Dihydroxyacetone phosphate + Hydrogen Ion + NADPH => NADP + Glycerol 3-phosphate; catalysed by glycerol-3-phosphate dehydrogenase (aerobic); EC 1.1.1.94
2. CDP-DG(14:0/18:1(9Z)) + Glycerol 3-phosphate => Cytidine monophosphate + Hydrogen Ion + PGP(14:0/18:1(9Z)); EC 2.7.8.5
3. Water + PGP(14:0/18:1(9Z)) => PG(14:0/18:1(9Z)) + Phosphate; catalysed by phosphatidylglycerophosphatase
4. PG(14:0/18:1(9Z)) + PG(18:1(9Z)/14:0) => Glycerol + CL(18:1(9Z)/14:0/14:0/18:1(9Z)); catalysed by cardiolipin synthase (clsA); EC 2.7.8.-
5. acyl-[acp] + Glycerol 3-phosphate => a holo-[acyl-carrier protein] + LPA(18:1(9Z)/0:0); catalysed by Glycerol-3-phosphate acyltransferase (plsB); EC 2.3.1.15
6. LPA(18:1(9Z)/0:0) + Tetradecanoyl-CoA => Coenzyme A + PA(18:1(9Z)/14:0)
7. Cytidine triphosphate + Hydrogen Ion + PA(18:1(9Z)/14:0) => CDP-DG(18:1(9Z)/14:0) + Pyrophosphate
8. CDP-DG(18:1(9Z)/14:0) + L-Serine => Cytidine monophosphate + Hydrogen Ion + PS(18:1(9Z)/14:0)
9. Hydrogen Ion + PS(18:1(9Z)/14:0) => PE(18:1(9Z)/14:0) + Carbon dioxide; catalysed by Phosphatidylserine decarboxylase proenzyme (psd); EC 4.1.1.65
10. PG(14:0/18:1(9Z)) + PE(18:1(9Z)/14:0) => Ethanolamine + CL(18:1(9Z)/14:0/14:0/18:1(9Z))
11. LPA(18:1(9Z)/0:0) + acyl-[acp] => a holo-[acyl-carrier protein] + PA(18:1(9Z)/14:0); EC 2.3.1.51
12. Oleoyl-CoA + Glycerol 3-phosphate => Coenzyme A + LPA(18:1(9Z)/0:0); catalysed by Glycerol-3-phosphate acyltransferase (plsB)

Linked pathways
Glycolysis and Pyruvate Dehydrogenase (SMP0000807) via Dihydroxyacetone phosphate

Proteins
Cardiolipin synthase A (clsA, B7V5T6); acyl-[acp]; Phosphatidylserine decarboxylase proenzyme (psd, A6VD70); Glycerol-3-phosphate acyltransferase (plsB, B7V2U0)

Metabolites
CDP-DG(14:0/18:1(9Z)); CDP-DG(18:1(9Z)/14:0); CL(18:1(9Z)/14:0/14:0/18:1(9Z)); Carbon dioxide; Coenzyme A; Cytidine monophosphate; Cytidine triphosphate; Dihydroxyacetone phosphate; Ethanolamine; Glycerol; Glycerol 3-phosphate; Hydrogen Ion; L-Serine; LPA(18:1(9Z)/0:0); NADP; NADPH; Oleoyl-CoA; PA(18:1(9Z)/14:0); PE(18:1(9Z)/14:0); PG(14:0/18:1(9Z)); PG(18:1(9Z)/14:0); PGP(14:0/18:1(9Z)); PS(18:1(9Z)/14:0); Phosphate; Pyrophosphate; Tetradecanoyl-CoA; Water; a holo-[acyl-carrier protein]

Summary
Phospholipids are membrane components in P. aeruginosa. All phospholipids contain sn-glycerol-3-phosphate esterified with fatty acids at the sn-1 and sn-2 positions. The reaction starts from a glycerone phosphate (dihydroxyacetone phosphate) produced in glycolysis. The glycerone phosphate is transformed into an sn-glycerol 3-phosphate (glycerol 3 phosphate) by NADPH-driven glycerol-3-phosphate dehydrogenase. sn-Glycerol 3-phosphate is transformed to a 1-acyl-sn-glycerol 3-phosphate (lysophosphatidic acid). This can be achieved by an sn-glycerol-3-phosphate acyltransferase that interacts either with a long-chain acyl-CoA or with an acyl-[acp]. The 1-acyl-sn-glycerol 3-phosphate is transformed into a 1,2-diacyl-sn-glycerol 3-phosphate (phosphatidic acid) through a 1-acylglycerol-3-phosphate O-acyltransferase. This compound is then converted into a CPD-diacylglycerol through a CTP phosphatidate cytididyltransferase. CPD-diacylglycerol can be transformed either into an L-1-phosphatidylserine or an L-1-phosphatidylglycerol-phosphate through a phosphatidylserine synthase or a phosphatidylglycerophosphate synthase, respectively. The L-1-phosphatidylserine transforms into L-1-phosphatidylethanolamine through a phosphatidylserine decarboxylase. On the other hand, L-1-phosphatidylglycerol-phosphate gets transformed into an L-1-phosphatidyl-glycerol through a phosphatidylglycerophosphatase. These 2 products combine to produce a cardiolipin and an ethanolamine. The L-1 phosphatidyl-glycerol can also interact with cardiolipin synthase resulting in a glycerol and a cardiolipin.

References
PMID 17038190, PMID 28767643, PMID 8654980, PMID 10984043, PMID 19047519